AGORA2 Streptococcus pneumoniae GA47461: Glutamate metabolism
Organism: Streptococcus pneumoniae GA47461
6 reactions and 5 genes.

1. glutamate racemase, EC 5.1.1.3
   D-Glutamate <=> L-glutamate  (cytosol)
   Genes: 760838.3.1680.peg

2. L-Alanine Transaminase, EC 2.6.1.2
   2-Oxoglutarate + L-alanine <=> L-glutamate + Pyruvate  (cytosol)
   Genes: 760838.3.1793.peg

3. Glutamine Synthetase, EC 6.3.1.2
   ATP + L-glutamate + Ammonium => ADP + L-glutamine + H+ + phosphate  (cytosol)
   Genes: 760838.3.440_18.peg

4. L-Glutamate:NADP+ oxidoreductase (transaminating), EC 1.4.1.13
   2 L-glutamate + NADP+ <=> 2-Oxoglutarate + L-glutamine + H+ + NADPH  (cytosol)
   Genes: CN57_RS09560 and unknown gene

5. glutamate dehydrogenase (NADP), EC 1.4.1.4
   L-glutamate + H2O + NADP+ <=> 2-Oxoglutarate + H+ + NADPH + Ammonium  (cytosol)
   Genes: 760838.3.1194_8.peg

6. 1-pyrroline-5-carboxylate dehydrogenase, EC 1.5.1.12
   1-Pyrroline-5-carboxylate + 2 H2O + NAD+ => L-glutamate + H+ + NADH  (cytosol)